One subsystem of Enterobacter-Hormaechei (paromita98/RECONSTRUCTION-OF-GENOME-SCALE-METABOLIC-MODEL), a genome-scale metabolic model of Enterobacter hormaechei: 7 reactions and 3 genes.

1. L-Cysteine hydrogen-sulfide-lyase (deaminating; pyruvate-forming), EC 4.4.1.13, 4.4.1.6, 4.4.1.8
   H2O + L-Cysteine → H+ + Pyruvate + NH3 + H2S  (cytosol)
   Genes: NZ_CP035385_1_2000799_1999672 or NZ_CP035385_1_4710778_4709621
   KEGG R00782; MetaNetX MNXR96994

2. L-Cystine L-Cysteine-lyase (deaminating), EC 4.4.1.13, 4.4.1.6, 4.4.1.8
   H2O + L-Cystine ⇌ Pyruvate + NH3 + Thiocysteine  (cytosol)
   Genes: NZ_CP035385_1_2000799_1999672 or NZ_CP035385_1_4710778_4709621
   KEGG R02408; MetaNetX MNXR96943

3. Cystathionine L-homocysteine-lyase (deaminating), EC 4.4.1.13, 4.4.1.6, 4.4.1.8
   H2O + Cystathionine → Pyruvate + NH3 + Homocysteine  (cytosol)
   Genes: NZ_CP035385_1_2000799_1999672 or NZ_CP035385_1_4011897_4013081

4. Selenocystathionine L-homocysteine-lyase (deaminating), EC 4.4.1.13, 4.4.1.6, 4.4.1.8
   H2O + Selenocystathionine → Pyruvate + NH3 + Selenohomocysteine  (cytosol)
   Genes: NZ_CP035385_1_2000799_1999672 or NZ_CP035385_1_4011897_4013081
   KEGG R04941; MetaNetX MNXR104316

5. S-Alkyl-L-cysteine alkylthiol-lyase (deaminating), EC 4.4.1.13, 4.4.1.6, 4.4.1.8
   H2O + H+ + S-Alkyl-L-cysteine → Pyruvate + NH3 + Alkyl thiol  (cytosol)
   Genes: NZ_CP035385_1_2000799_1999672 or NZ_CP035385_1_4011897_4013081
   KEGG R02953; MetaNetX MNXR107849

6. RS-CH2-CH(NH3+)COO- thiol-lyase (deaminating), EC 4.4.1.13, 4.4.1.6, 4.4.1.8
   H2O + H+ + S-Aryl-L-cysteine → Pyruvate + NH3 + RSH  (cytosol)
   Genes: NZ_CP035385_1_2000799_1999672 or NZ_CP035385_1_4011897_4013081
   KEGG R03528; MetaNetX MNXR108231

7. L-cystathionine L-homocysteine-lyase (deaminating; pyruvate-forming), EC 4.4.1.13, 4.4.1.6, 4.4.1.8
   H2O + (2R)-2-azaniumyl-4-{[(2R)-2-azaniumyl-2-carboxylatoethyl]sulfanyl}butanoate → Pyruvate + NH3 + Homocysteine  (cytosol)
   Genes: NZ_CP035385_1_2000799_1999672 or NZ_CP035385_1_4011897_4013081

Genes: NZ_CP035385_1_2000799_1999672, NZ_CP035385_1_4710778_4709621, NZ_CP035385_1_4011897_4013081

Subsystem: glucosinolate biosynthesis from phenylalanine